Phenylalanine, tyrosine and tryptophan biosynthesis - Sulfitobacter sp. JL08
KEGG pathway suli00400
Organism: Sulfitobacter sp. JL08 (Prokaryotes > Bacteria > Alphaproteobacteria > Sulfitobacter)
Genes are placed on KEGG's reference pathway by orthology. The organism may not use every step.
Class: Metabolism > Amino acid metabolism

## Shikimate pathway, phosphoenolpyruvate + erythrose-4P => chorismate (module M00022, complete in this genome)
Step 1: Phosphoenolpyruvate + D-Erythrose 4-phosphate => 2-Dehydro-3-deoxy-D-arabino-heptonate 7-phosphate. Phosphoenolpyruvate + D-Erythrose 4-phosphate + H2O <=> 2-Dehydro-3-deoxy-D-arabino-heptonate 7-phosphate + Orthophosphate (R01826, EC 2.5.1.54). Catalysed by 3-deoxy-7-phosphoheptulonate synthase: C1J05_10245.
Step 2: 2-Dehydro-3-deoxy-D-arabino-heptonate 7-phosphate => 3-Dehydroquinate. 2-Dehydro-3-deoxy-D-arabino-heptonate 7-phosphate <=> 3-Dehydroquinate + Orthophosphate (R03083, EC 4.2.3.4). Catalysed by 3-dehydroquinate synthase: C1J05_09375.
Step 3: 3-Dehydroquinate <=> 3-Dehydroshikimate. 3-Dehydroquinate <=> 3-Dehydroshikimate + H2O (R03084, EC 4.2.1.10). Catalysed by 3-dehydroquinate dehydratase II: aroQ (C1J05_10150).
Step 4: 3-Dehydroshikimate <=> Shikimate. Shikimate + NADP+ <=> 3-Dehydroshikimate + NADPH + H+ (R02413, EC 1.1.1.25). Catalysed by shikimate dehydrogenase: C1J05_20665.
Step 5: Shikimate => Shikimate 3-phosphate. ATP + Shikimate <=> ADP + Shikimate 3-phosphate (R02412, EC 2.7.1.71). Catalysed by shikimate kinase: C1J05_09370.
Step 6: Shikimate 3-phosphate <=> 5-O-(1-Carboxyvinyl)-3-phosphoshikimate. Phosphoenolpyruvate + Shikimate 3-phosphate <=> Orthophosphate + 5-O-(1-Carboxyvinyl)-3-phosphoshikimate (R03460, EC 2.5.1.19). Catalysed by 3-phosphoshikimate 1-carboxyvinyltransferase: aroA (C1J05_03895).
Step 7: 5-O-(1-Carboxyvinyl)-3-phosphoshikimate => Chorismate. 5-O-(1-Carboxyvinyl)-3-phosphoshikimate <=> Chorismate + Orthophosphate (R01714, EC 4.2.3.5). Catalysed by chorismate synthase: C1J05_19940.

## Tryptophan biosynthesis, chorismate => tryptophan (module M00023, complete in this genome)
Step 1: Chorismate => Anthranilate. Chorismate + Ammonia <=> Anthranilate + Pyruvate + H2O (R00985, EC 4.1.3.27). Catalysed by anthranilate synthase component I: C1J05_15860; anthranilate synthase component II: C1J05_09125. Alternatively: Chorismate + L-Glutamine <=> Anthranilate + Pyruvate + L-Glutamate (R00986, EC 4.1.3.27). Catalysed by anthranilate synthase component I: C1J05_15860; anthranilate synthase component II: C1J05_09125.
Step 2: Anthranilate <=> N-(5-Phospho-D-ribosyl)anthranilate. N-(5-Phospho-D-ribosyl)anthranilate + Diphosphate <=> Anthranilate + 5-Phospho-alpha-D-ribose 1-diphosphate (R01073, EC 2.4.2.18). Catalysed by anthranilate phosphoribosyltransferase: trpD (C1J05_09120).
Step 3: N-(5-Phospho-D-ribosyl)anthranilate <=> 1-(2-Carboxyphenylamino)-1-deoxy-D-ribulose 5-phosphate (R03509, EC 5.3.1.24). Catalysed by phosphoribosylanthranilate isomerase: C1J05_03945.
Step 4: 1-(2-Carboxyphenylamino)-1-deoxy-D-ribulose 5-phosphate <=> Indoleglycerol phosphate. 1-(2-Carboxyphenylamino)-1-deoxy-D-ribulose 5-phosphate <=> Indoleglycerol phosphate + CO2 + H2O (R03508, EC 4.1.1.48). Catalysed by indole-3-glycerol phosphate synthase: C1J05_09115.
Step 5: Indoleglycerol phosphate <=> L-Tryptophan. L-Serine + Indoleglycerol phosphate <=> L-Tryptophan + D-Glyceraldehyde 3-phosphate + H2O (R02722, EC 4.2.1.20). Catalysed by tryptophan synthase alpha chain: C1J05_04020; tryptophan synthase beta chain: trpB (C1J05_03955).

## Phenylalanine biosynthesis, chorismate => phenylpyruvate => phenylalanine (module M00024, partly present)
Step 1: Chorismate <=> Prephenate (R01715, EC 5.4.99.5). Catalysed by chorismate mutase: C1J05_01850.
Step 2: Prephenate => Phenylpyruvate. Prephenate <=> Phenylpyruvate + H2O + CO2 (R01373, EC 4.2.1.51). Catalysed by prephenate dehydratase: C1J05_01205.
Step 3: Phenylpyruvate <=> L-Phenylalanine. L-Phenylalanine + 2-Oxoglutarate <=> Phenylpyruvate + L-Glutamate (R00694, EC 2.6.1.1, 2.6.1.9). Catalysed by aspartate aminotransferase: C1J05_05215; aspartate aminotransferase: C1J05_19380; histidinol-phosphate aminotransferase: C1J05_16945, C1J05_03520, C1J05_19640.

## Further reactions
Prephenate <=> 3-(4-Hydroxyphenyl)pyruvate. Prephenate + NAD+ <=> 3-(4-Hydroxyphenyl)pyruvate + CO2 + NADH + H+ (R01728, EC 1.3.1.12). Catalysed by cyclohexadieny/prephenate dehydrogenase: C1J05_16940.
3-(4-Hydroxyphenyl)pyruvate <=> L-Tyrosine. L-Tyrosine + 2-Oxoglutarate <=> 3-(4-Hydroxyphenyl)pyruvate + L-Glutamate (R00734, EC 2.6.1.1, 2.6.1.9). Catalysed by aspartate aminotransferase: C1J05_05215; aspartate aminotransferase: C1J05_19380; histidinol-phosphate aminotransferase: C1J05_16945, C1J05_03520, C1J05_19640.
L-Arogenate => L-Tyrosine. L-Arogenate + NAD+ <=> L-Tyrosine + CO2 + NADH + H+ (R00732, EC 1.3.1.43). Catalysed by cyclohexadieny/prephenate dehydrogenase: C1J05_16940.
L-Arogenate => L-Phenylalanine. L-Arogenate <=> L-Phenylalanine + H2O + CO2 (R00691, EC 4.2.1.51). Catalysed by prephenate dehydratase: C1J05_01205.
Indoleglycerol phosphate <=> Indole. Indoleglycerol phosphate <=> Indole + D-Glyceraldehyde 3-phosphate (R02340, EC 4.2.1.20). Catalysed by tryptophan synthase alpha chain: C1J05_04020; tryptophan synthase beta chain: trpB.
Indole => L-Tryptophan. L-Serine + Indole <=> L-Tryptophan + H2O (R00674, EC 4.2.1.20). Catalysed by tryptophan synthase alpha chain: C1J05_04020; tryptophan synthase beta chain: trpB.

## Modules complete in this genome
Shikimate pathway, phosphoenolpyruvate + erythrose-4P => chorismate (M00022)
Tryptophan biosynthesis, chorismate => tryptophan (M00023)
